AGORA2 Salmonella enterica subsp enterica serovar Newport str SL317: Glycerophospholipid metabolism (part 2 of 2)
Organism: Salmonella enterica subsp enterica serovar Newport str SL317
203 reactions and 68 genes.

- Glycerol 3-phosphate + proton + fa1coa,Iso-C14:0 CoA Isotetradecanoyl-CoA -> 1-isotetradecanoyl-sn-glycerol 3-phosphate (12-methyl-tridecanoyl, iso-C14) + Coenzyme A in the cytosol. isotetradecanoyl-glycerol-3-phosphate O-acyltransferase (EC 2.3.1.15), encoded by (WP_001272784.1 or SNSL317_RS25590) or (SNSL317_RS26380 and SNSL317_RS12645). MetaNetX MNXR28664.
- 1-isotetradecanoyl-sn-glycerol 3-phosphate (12-methyl-tridecanoyl, iso-C14) + fa1coa,Iso-C14:0 CoA Isotetradecanoyl-CoA -> Coenzyme A + proton + 1,2-diisotetradecanoyl-sn-glycerol 3-phosphate (12-methyl-tridecanoyl, iso-C14) in the cytosol. isotetradecanoyl-1-acylglycerol-3-phosphate O-acyltransferase (EC 2.3.1.51), encoded by SNSL317_RS12810. MetaNetX MNXR28673.
- CTP + proton + 1,2-diisotetradecanoyl-sn-glycerol 3-phosphate (12-methyl-tridecanoyl, iso-C14) -> CDP-1,2-diisotetradecanoylglycerol (12-methyl-tridecanoyl, iso-C14) + Diphosphate in the cytosol. isotetradecanoyl-phosphatidate cytidylyltransferase (EC 2.7.7.41), encoded by SNSL317_RS15075 or WP_000922422.1. MetaNetX MNXR80503.
- CDP-1,2-diisotetradecanoylglycerol (12-methyl-tridecanoyl, iso-C14) + Glycerol 3-phosphate -> CMP + proton + Phosphatidylglycerophosphate (12-methyltridecanoyl, iso-C14) in the cytosol. isotetradecanoyl-CDPdiacylglycerolsn-glycerol-3-phosphate 3-phosphatidyltransferase (EC 2.7.8.5), encoded by WP_001160192.1 or SNSL317_RS08485. MetaNetX MNXR28718.
- Water + Phosphatidylglycerophosphate (12-methyltridecanoyl, iso-C14) -> Phosphatidylglycerol (12-methyltridecanoyl, iso-C14) + hydrogenphosphate in the cytosol. isotetradecanoyl-Phosphatidylglycerophosphate phosphohydrolase (EC 3.1.3.27), encoded by (SNSL317_RS20065 or WP_000154063.1) or (WP_000948651.1 or SNSL317_RS09580). MetaNetX MNXR28724.
- CDP-1,2-diisotetradecanoylglycerol (12-methyl-tridecanoyl, iso-C14) + L-serine -> CMP + proton + Phosphatidylserine (12-methyl-tridecanoyl, iso-C14) in the cytosol. isotetradecanoyl-CDPdiacylglycerol-serine O-phosphatidyltransferase (EC 2.7.8.8), encoded by SNSL317_RS29960. MetaNetX MNXR28685.
- proton + Phosphatidylserine (12-methyl-tridecanoyl, iso-C14) -> Carbon dioxide + Phosphatidylethanolamine (12-methyl-tridecanoyl, iso-C14) in the cytosol. isotetradecanoyl-phosphatidylserine decarboxylase (EC 4.1.1.65), encoded by SNSL317_RS26065. MetaNetX MNXR28691.
- Glycerol 3-phosphate + proton + fa3coa,Iso-C15:0 CoA Isopentadecanoyl-CoA -> 1-isopentadecanoyl-sn-glycerol 3-phosphate (13-methyl-tetradecanoyl, iso-C15) + Coenzyme A in the cytosol. isopentadecanoyl-glycerol-3-phosphate O-acyltransferase (EC 2.3.1.15), encoded by (WP_001272784.1 or SNSL317_RS25590) or (SNSL317_RS26380 and SNSL317_RS12645). MetaNetX MNXR28665.
- 1-isopentadecanoyl-sn-glycerol 3-phosphate (13-methyl-tetradecanoyl, iso-C15) + fa3coa,Iso-C15:0 CoA Isopentadecanoyl-CoA -> Coenzyme A + proton + 1,2-diisopentadecanoyl-sn-glycerol 3-phosphate (13-methyl-tetradecanoyl, iso-C15) in the cytosol. isopentadecanoyl-1-acylglycerol-3-phosphate O-acyltransferase (EC 2.3.1.51), encoded by SNSL317_RS12810. MetaNetX MNXR28674.
- CTP + proton + 1,2-diisopentadecanoyl-sn-glycerol 3-phosphate (13-methyl-tetradecanoyl, iso-C15) -> CDP-1,2-diisopentadecanoylglycerol (13-methyl-tetradecanoyl, iso-C15) + Diphosphate in the cytosol. isopentadecanoyl-phosphatidate cytidylyltransferase (EC 2.7.7.41), encoded by SNSL317_RS15075 or WP_000922422.1. MetaNetX MNXR80504.
- CDP-1,2-diisopentadecanoylglycerol (13-methyl-tetradecanoyl, iso-C15) + Glycerol 3-phosphate -> CMP + proton + Phosphatidylglycerophosphate (13-methyltetradecanoyl, iso-C15) in the cytosol. isopentadecanoyl-CDPdiacylglycerolsn-glycerol-3-phosphate 3-phosphatidyltransferase (EC 2.7.8.5), encoded by WP_001160192.1 or SNSL317_RS08485. MetaNetX MNXR28719.
- Water + Phosphatidylglycerophosphate (13-methyltetradecanoyl, iso-C15) -> Phosphatidylglycerol (13-methyltetradecanoyl, iso-C15) + hydrogenphosphate in the cytosol. isopentadecanoyl-Phosphatidylglycerophosphate phosphohydrolase (EC 3.1.3.27), encoded by (SNSL317_RS20065 or WP_000154063.1) or (WP_000948651.1 or SNSL317_RS09580). MetaNetX MNXR28725.
- CDP-1,2-diisopentadecanoylglycerol (13-methyl-tetradecanoyl, iso-C15) + L-serine -> CMP + proton + Phosphatidylserine (13-methyl-tetradecanoyl, iso-C15) in the cytosol. isopentadecanoyl-CDPdiacylglycerol-serine O-phosphatidyltransferase (EC 2.7.8.8), encoded by SNSL317_RS29960. MetaNetX MNXR28686.
- proton + Phosphatidylserine (13-methyl-tetradecanoyl, iso-C15) -> Carbon dioxide + Phosphatidylethanolamine (13-methyl-tetradecanoyl, iso-C15) in the cytosol. isopentadecanoyl-phosphatidylserine decarboxylase (EC 4.1.1.65), encoded by SNSL317_RS26065. MetaNetX MNXR28692.
- Glycerol 3-phosphate + proton + fa6coa,Iso-C16:0 CoA Isohexadecanoyl-CoA -> 1-isohexadecanoyl-sn-glycerol 3-phosphate (14-methyl-pentadecanoyl, iso-C16) + Coenzyme A in the cytosol. isohexadecanoyl-glycerol-3-phosphate O-acyltransferase (EC 2.3.1.15), encoded by (SNSL317_RS25590 or WP_001272784.1) or (SNSL317_RS12645 and SNSL317_RS26380). MetaNetX MNXR28667.
- 1-isohexadecanoyl-sn-glycerol 3-phosphate (14-methyl-pentadecanoyl, iso-C16) + fa6coa,Iso-C16:0 CoA Isohexadecanoyl-CoA -> Coenzyme A + proton + 1,2-diisohexadecanoyl-sn-glycerol 3-phosphate (14-methyl-pentadecanoyl, iso-C16) in the cytosol. isohexadecanoyl-1-acylglycerol-3-phosphate O-acyltransferase (EC 2.3.1.51), encoded by SNSL317_RS12810. MetaNetX MNXR28676.
- CTP + proton + 1,2-diisohexadecanoyl-sn-glycerol 3-phosphate (14-methyl-pentadecanoyl, iso-C16) -> CDP-1,2-diisohexadecanoylglycerol (14-methyl-pentadecanoyl, iso-C16) + Diphosphate in the cytosol. isohexadecanoyl-phosphatidate cytidylyltransferase (EC 2.7.7.41), encoded by WP_000922422.1 or SNSL317_RS15075. MetaNetX MNXR80506.
- CDP-1,2-diisohexadecanoylglycerol (14-methyl-pentadecanoyl, iso-C16) + Glycerol 3-phosphate -> CMP + proton + Phosphatidylglycerophosphate (14-methylpentadecanoyl, iso-C16) in the cytosol. isohexadecanoyl-CDPdiacylglycerolsn-glycerol-3-phosphate 3-phosphatidyltransferase (EC 2.7.8.5), encoded by WP_001160192.1 or SNSL317_RS08485. MetaNetX MNXR28721.
- Water + Phosphatidylglycerophosphate (14-methylpentadecanoyl, iso-C16) -> Phosphatidylglycerol (14-methylpentadecanoyl, iso-C16) + hydrogenphosphate in the cytosol. isohexadecanoyl-Phosphatidylglycerophosphate phosphohydrolase (EC 3.1.3.27), encoded by (SNSL317_RS20065 or WP_000154063.1) or (SNSL317_RS09580 or WP_000948651.1). MetaNetX MNXR28727.
- CDP-1,2-diisohexadecanoylglycerol (14-methyl-pentadecanoyl, iso-C16) + L-serine -> CMP + proton + Phosphatidylserine (14-methyl-pentadecanoyl, iso-C16) in the cytosol. isohexadecanoyl-CDPdiacylglycerol-serine O-phosphatidyltransferase (EC 2.7.8.8), encoded by SNSL317_RS29960. MetaNetX MNXR28688.
- proton + Phosphatidylserine (14-methyl-pentadecanoyl, iso-C16) -> Carbon dioxide + Phosphatidylethanolamine (14-methyl-pentadecanoyl, iso-C16) in the cytosol. isohexadecanoyl-phosphatidylserine decarboxylase (EC 4.1.1.65), encoded by SNSL317_RS26065. MetaNetX MNXR28694.
- Glycerol 3-phosphate + fa11coa, Iso-C17:0 CoA Isoheptadecanoyl-CoA -> 1-isoheptadecanoyl-sn-glycerol 3-phosphate (15-methyl-hexadecanoyl, iso-C17) + Coenzyme A in the cytosol. isoheptadecanoyl-glycerol-3-phosphate O-acyltransferase (EC 2.3.1.15), encoded by (SNSL317_RS25590 or WP_001272784.1) or (SNSL317_RS12645 and SNSL317_RS26380). MetaNetX MNXR28662.
- 1-isoheptadecanoyl-sn-glycerol 3-phosphate (15-methyl-hexadecanoyl, iso-C17) + fa11coa, Iso-C17:0 CoA Isoheptadecanoyl-CoA -> Coenzyme A + 1,2-diisoheptadecanoyl-sn-glycerol 3-phosphate (15-methyl-hexadecanoyl, iso-C17) in the cytosol. isoheptadecanoyl-1-acylglycerol-3-phosphate O-acyltransferase (EC 2.3.1.51), encoded by SNSL317_RS12810. MetaNetX MNXR28672.
- CTP + proton + 1,2-diisoheptadecanoyl-sn-glycerol 3-phosphate (15-methyl-hexadecanoyl, iso-C17) -> CDP-1,2-diisoheptadecanoylglycerol (15-methyl-hexadecanoyl, iso-C17) + Diphosphate in the cytosol. isoheptadecanoyl-phosphatidate cytidylyltransferase (EC 2.7.7.41), encoded by WP_000922422.1 or SNSL317_RS15075. MetaNetX MNXR80501.
- CDP-1,2-diisoheptadecanoylglycerol (15-methyl-hexadecanoyl, iso-C17) + Glycerol 3-phosphate -> CMP + proton + Phosphatidylglycerophosphate (15-methyl-hexadecanoyl, iso-C17) in the cytosol. isoheptadecanoyl-CDPdiacylglycerolsn-glycerol-3-phosphate 3-phosphatidyltransferase (EC 2.7.8.5), encoded by SNSL317_RS08485 or WP_001160192.1. MetaNetX MNXR28716.
- Water + Phosphatidylglycerophosphate (15-methyl-hexadecanoyl, iso-C17) -> Phosphatidylglycerol (15-methyl-hexadecanoyl, iso-C17) + hydrogenphosphate in the cytosol. isoheptadecanoyl-Phosphatidylglycerophosphate phosphohydrolase (EC 3.1.3.27), encoded by (WP_000154063.1 or SNSL317_RS20065) or (SNSL317_RS09580 or WP_000948651.1). MetaNetX MNXR28722.
- CDP-1,2-diisoheptadecanoylglycerol (15-methyl-hexadecanoyl, iso-C17) + L-serine -> CMP + proton + Phosphatidylserine (15-methyl-hexadecanoyl, iso-C17) in the cytosol. isoheptadecanoyl-CDPdiacylglycerol-serine O-phosphatidyltransferase (EC 2.7.8.8), encoded by SNSL317_RS29960. MetaNetX MNXR28683.
- proton + Phosphatidylserine (15-methyl-hexadecanoyl, iso-C17) -> Carbon dioxide + Phosphatidylethanolamine (15-methyl-hexadecanoyl, iso-C17) in the cytosol. isoheptadecanoyl-phosphatidylserine decarboxylase (EC 4.1.1.65), encoded by SNSL317_RS26065. MetaNetX MNXR28689.
- Glycerol 3-phosphate + Nicotinamide adenine dinucleotide <-> Dihydroxyacetone phosphate + proton + Nicotinamide adenine dinucleotide - reduced in the cytosol. Glycerol-3-Phosphate Dehydrogenase (NAD) (EC 1.1.1.94), encoded by SNSL317_RS18080 or SNSL317_RS18080. MetaNetX MNXR2438.
- Dihydroxyacetone phosphate + Water -> glycerone + hydrogenphosphate in the cytosol. Alkaline Phosphatase (EC 3.1.3.1), encoded by SNSL317_RS20740 or (WP_000217910.1 or WP_000985583.1). MetaNetX MNXR662.
- Acyl coenzyme A + Dihydroxyacetone phosphate <-> 1-acylglycerone 3-phosphate(2-) + Coenzyme A + proton in the cytosol. Acyl-CoA:glycerone-phosphate O-acyltransferase, encoded by SNSL317_RS25325 or WP_001122767.1.
- Glycerol 3-phosphate + Nicotinamide adenine dinucleotide phosphate -> Dihydroxyacetone phosphate + proton + Nicotinamide adenine dinucleotide phosphate - reduced in the cytosol. glycerol-3-phosphate dehydrogenase (NADP) (EC 1.1.1.94), encoded by SNSL317_RS18080 or SNSL317_RS18080. Rhea 11099; KEGG R00844; MetaNetX MNXR99877.
- Glycerol 3-phosphate + Ubiquinone-8 -> Dihydroxyacetone phosphate + Ubiquinol-8 in the cytosol. glycerol-3-phosphate dehydrogenase (ubiquinone-8) (EC 1.1.99.5), encoded by WP_000448178.1. MetaNetX MNXR69074.
- Glycerol 3-phosphate + Menaquinone 8 -> Dihydroxyacetone phosphate + Menaquinol 8 in the cytosol. glycerol-3-phosphate dehydrogenase (menaquinone-8) (EC 1.1.99.5), encoded by SNSL317_RS18910 or (SNSL317_RS22105 and (WP_000667150.1 or SNSL317_RS22100)). MetaNetX MNXR26706.
- 2-Demethylmenaquinone 8 + Glycerol 3-phosphate -> 2-Demethylmenaquinol 8 + Dihydroxyacetone phosphate in the cytosol. glycerol-3-phosphate dehydrogenase (demethylmenaquinone-8) (EC 1.1.99.5), encoded by SNSL317_RS18910 or (SNSL317_RS22105 and (WP_000667150.1 or SNSL317_RS22100)). MetaNetX MNXR69075.
- Flavin adenine dinucleotide oxidized + Glycerol 3-phosphate -> Dihydroxyacetone phosphate + Flavin adenine dinucleotide reduced in the cytosol. glycerol 3 phosphate dehydrogenase FAD irreversible, encoded by (SNSL317_RS22100 or WP_000667150.1) or SNSL317_RS18910 or SNSL317_RS22105 or WP_000448178.1.
- CDP-1,2-ditetradecanoylglycerol + L-serine -> CMP + proton + phosphatidylserine (ditetradecanoyl, n-C14:0) in the cytosol. Phosphatidylserine syntase (n-C14:0) (EC 2.7.8.8), encoded by SNSL317_RS29960. MetaNetX MNXR69813.
- proton + phosphatidylserine (ditetradecanoyl, n-C14:0) -> Carbon dioxide + phosphatidylethanolamine (ditetradecanoyl, n-C14:0) in the cytosol. Phosphatidylserine decarboxylase (n-C14:0) (EC 4.1.1.65), encoded by SNSL317_RS26065. MetaNetX MNXR69802.
- N-Acyl-L-amino acid + Water <-> R total + proton + L-2-Amino acid in the cytosol. N-Acyl-L-amino-acid amidohydrolase, encoded by WP_001277822.1.
- ATP + Coenzyme A + Pimelate -> AMP + Pimeloyl-CoA + Diphosphate in the cytosol. 6-carboxyhexanoate-CoA ligase (EC 6.2.1.14), no gene assigned. MetaNetX MNXR1141.
- 1,2-Diacyl-sn-glycerol (didodecanoyl, n-C12:0) + ATP -> ADP + proton + 1,2-didodecanoyl-sn-glycerol 3-phosphate in the cytosol. diacylglycerol kinase (n-C12:0) (EC 2.7.1.107), encoded by SNSL317_RS25595 or WP_000002900.1. MetaNetX MNXR94179.
- 1,2-Diacyl-sn-glycerol (ditetradecanoyl, n-C14:0) + ATP -> ADP + proton + 1,2-ditetradecanoyl-sn-glycerol 3-phosphate in the cytosol. diacylglycerol kinase (n-C14:0) (EC 2.7.1.107), encoded by WP_000002900.1 or SNSL317_RS25595. MetaNetX MNXR94180.
- 1,2-Diacyl-sn-glycerol (ditetradec-7-enoyl, n-C14:1) + ATP -> ADP + proton + 1,2-ditetradec-7-enoyl-sn-glycerol 3-phosphate in the cytosol. diacylglycerol kinase (n-C14:1) (EC 2.7.1.107), encoded by SNSL317_RS25595 or WP_000002900.1. MetaNetX MNXR94181.
- 1,2-Diacyl-sn-glycerol (dihexadecanoyl, n-C16:0) + ATP -> ADP + proton + 1,2-dihexadecanoyl-sn-glycerol 3-phosphate in the cytosol. diacylglycerol kinase (n-C16:0) (EC 2.7.1.107), encoded by SNSL317_RS25595 or WP_000002900.1. MetaNetX MNXR82117.
- 1,2-Diacyl-sn-glycerol (dihexadec-9-enoyl, n-C16:1) + ATP -> ADP + proton + 1,2-dihexadec-9-enoyl-sn-glycerol 3-phosphate in the cytosol. diacylglycerol kinase (n-C16:1) (EC 2.7.1.107), encoded by SNSL317_RS25595 or WP_000002900.1. MetaNetX MNXR94182.
- 1,2-Diacyl-sn-glycerol (dioctadecanoyl, n-C18:0) + ATP -> ADP + proton + 1,2-dioctadecanoyl-sn-glycerol 3-phosphate in the cytosol. diacylglycerol kinase (n-C18:0) (EC 2.7.1.107), encoded by SNSL317_RS25595 or WP_000002900.1. MetaNetX MNXR94183.
- 1,2-Diacyl-sn-glycerol (dioctadec-11-enoyl, n-C18:1) + ATP -> ADP + proton + 1,2-dioctadec-11-enoyl-sn-glycerol 3-phosphate in the cytosol. diacylglycerol kinase (n-C18:1) (EC 2.7.1.107), encoded by WP_000002900.1 or SNSL317_RS25595. MetaNetX MNXR94184.
- (2-Aminoethyl)phosphonate + CTP + proton -> CMP-2-aminoethylphosphonate + Diphosphate in the cytosol. Ethanolamine-Phosphate Cytidylyltransferase (EC 2.7.7.14), encoded by SNSL317_RS21305.
- sn-Glycero-3-phosphocholine + Water -> Choline + Glycerol 3-phosphate + proton in the cytosol. Glycerophosphodiester Phosphodiesterase (Glycerophosphocholine) (EC 3.1.4.2, 3.1.4.46), encoded by (SNSL317_RS18780 or WP_000073554.1 or WP_000858952.1) or SNSL317_RS22115. Rhea 16064; KEGG R01030; MetaNetX MNXR100410.
- Choline + Nicotinamide adenine dinucleotide phosphate <-> betaine aldehyde + proton + Nicotinamide adenine dinucleotide phosphate - reduced in the cytosol. Choline dehydrogenase (NADP), encoded by SNSL317_RS16685 or SNSL317_RS09395 or SNSL317_RS10275 or WP_000152557.1 or WP_000864928.1 or SNSL317_RS23670.
- cholesterol + Phosphatidylcholine -> lysophosphatidylcholine + cholesterol ester in the cytosol. Phosphatidylcholine:Sterol O-Acyltransferase (EC 2.3.1.43), encoded by WP_000118945.1 or SNSL317_RS23530. Rhea 21207; KEGG R02114.
- 2-Acyl-Sn-Glycero-3-Phosphocholine <-> lysophosphatidylcholine in the cytosol. Lysolecithin 2,3-acylmutase, encoded by WP_000071169.1 or SNSL317_RS12230.
- 1,2-Dianteisoheptadecanoyl-sn-glycerol + ATP -> ADP + proton + 1,2-dianteisoheptadecanoyl-sn-glycerol 3-phosphate (14-methyl-hexadecanoyl, anteiso-C17) in the cytosol. anteisoheptadecanoyl-Diacylglycerol kinase (EC 2.7.1.107), encoded by SNSL317_RS25595 or WP_000002900.1. MetaNetX MNXR28711.
- 1,2-Dianteisopentadecanoyl-sn-glycerol + ATP -> ADP + proton + 1,2-dianteisopentadecanoyl-sn-glycerol 3-phosphate (12-methyl-tetradecanoyl, anteiso-C15) in the cytosol. anteisopentadecanoyl-Diacylglycerol kinase (EC 2.7.1.107), encoded by WP_000002900.1 or SNSL317_RS25595. MetaNetX MNXR28714.
- 1,2-Diisoheptadecanoyl-sn-glycerol + ATP -> ADP + proton + 1,2-diisoheptadecanoyl-sn-glycerol 3-phosphate (15-methyl-hexadecanoyl, iso-C17) in the cytosol. isoheptadecanoyl-Diacylglycerol kinase (EC 2.7.1.107), encoded by SNSL317_RS25595 or WP_000002900.1. MetaNetX MNXR28710.
- 1,2-Diisohexadecanoyl-sn-glycerol + ATP -> ADP + proton + 1,2-diisohexadecanoyl-sn-glycerol 3-phosphate (14-methyl-pentadecanoyl, iso-C16) in the cytosol. isohexadecanoyl-Diacylglycerol kinase (EC 2.7.1.107), encoded by WP_000002900.1 or SNSL317_RS25595. MetaNetX MNXR28715.
- 1,2-Diisopentadecanoyl-sn-glycerol + ATP -> ADP + proton + 1,2-diisopentadecanoyl-sn-glycerol 3-phosphate (13-methyl-tetradecanoyl, iso-C15) in the cytosol. isopentadecanoyl-Diacylglycerol kinase (EC 2.7.1.107), encoded by WP_000002900.1 or SNSL317_RS25595. MetaNetX MNXR28713.
- 1,2-Diisotetradecanoyl-sn-glycerol + ATP -> ADP + proton + 1,2-diisotetradecanoyl-sn-glycerol 3-phosphate (12-methyl-tridecanoyl, iso-C14) in the cytosol. isotetradecanoyl-Diacylglycerol kinase (EC 2.7.1.107), encoded by WP_000002900.1 or SNSL317_RS25595. MetaNetX MNXR28712.
- 1-Acyl-sn-glycero-3-phosphoethanolamine (n-C12:0) + Water -> laurate + sn-Glycero-3-phosphoethanolamine + proton in the cytosol. Lysophospholipase L1 (2-acylglycerophosphoethanolamine, n-C12:0) (EC 3.1.1.5), encoded by WP_000487685.1 or SNSL317_RS28170. MetaNetX MNXR94194.
- sn-Glycero-3-phosphoethanolamine + Water -> Ethanolamine + Glycerol 3-phosphate + proton in the cytosol. Glycerophosphodiester phosphodiesterase (Glycerophosphoethanolamine) (EC 3.1.4.46), encoded by (WP_000073554.1 or SNSL317_RS18780 or WP_000858952.1) or SNSL317_RS22115. MetaNetX MNXR2803.
- 1-Acyl-sn-glycero-3-phosphoethanolamine (n-C14:0) + Water -> sn-Glycero-3-phosphoethanolamine + proton + tetradecanoate (n-C14:0) in the cytosol. Lysophospholipase L1 (2-acylglycerophosphoethanolamine, n-C14:0) (EC 3.1.1.5), encoded by SNSL317_RS28170 or WP_000487685.1. MetaNetX MNXR3277.
- 1-Acyl-sn-glycero-3-phosphoethanolamine (n-C14:1) + Water -> sn-Glycero-3-phosphoethanolamine + proton + tetradecenoate (n-C14:1) in the cytosol. Lysophospholipase L1 (2-acylglycerophosphoethanolamine, n-C14:1) (EC 3.1.1.5), encoded by WP_000487685.1 or SNSL317_RS28170. MetaNetX MNXR94195.
- 1-Acyl-sn-glycero-3-phosphoethanolamine (n-C16:0) + Water -> sn-Glycero-3-phosphoethanolamine + proton + Hexadecanoate (n-C16:0) in the cytosol. Lysophospholipase L1 (2-acylglycerophosphoethanolamine, n-C16:0) (EC 3.1.1.5), encoded by SNSL317_RS28170 or WP_000487685.1. MetaNetX MNXR3279.
- 1-Acyl-sn-glycero-3-phosphoethanolamine (n-C16:1) + Water -> sn-Glycero-3-phosphoethanolamine + proton + Hexadecenoate (n-C16:1) in the cytosol. Lysophospholipase L1 (2-acylglycerophosphoethanolamine, n-C16:1) (EC 3.1.1.5), encoded by SNSL317_RS28170 or WP_000487685.1. MetaNetX MNXR94196.
- 1-Acyl-sn-glycero-3-phosphoethanolamine (n-C18:0) + Water -> sn-Glycero-3-phosphoethanolamine + proton + octadecanoate (n-C18:0) in the cytosol. Lysophospholipase L1 (2-acylglycerophosphoethanolamine, n-C18:0) (EC 3.1.1.5), encoded by WP_000487685.1 or SNSL317_RS28170. MetaNetX MNXR80382.
- 1-Acyl-sn-glycero-3-phosphoethanolamine (n-C18:1) + Water -> sn-Glycero-3-phosphoethanolamine + proton + octadecenoate (n-C18:1) in the cytosol. Lysophospholipase L1 (2-acylglycerophosphoethanolamine, n-C18:1) (EC 3.1.1.5), encoded by WP_000487685.1 or SNSL317_RS28170. MetaNetX MNXR80383.
- 1-Acyl-sn-glycero-3-phosphoglycerol (n-C12:0) + Water -> laurate + Glycerophosphoglycerol + proton in the cytosol. Lysophospholipase L1 (2-acylglycerophosphoglycerol, n-C12:0) (EC 3.1.1.5), encoded by SNSL317_RS28170 or WP_000487685.1. MetaNetX MNXR94197.
- Glycerophosphoglycerol + Water -> Glycerol 3-phosphate + Glycerol + proton in the cytosol. Glycerophosphodiester phosphodiesterase (Glycerophosphoglycerol) (EC 3.1.4.46), encoded by (SNSL317_RS18780 or WP_000073554.1 or WP_000858952.1) or SNSL317_RS22115. MetaNetX MNXR69183.
- 1-Acyl-sn-glycero-3-phosphoglycerol (n-C14:0) + Water -> Glycerophosphoglycerol + proton + tetradecanoate (n-C14:0) in the cytosol. Lysophospholipase L1 (2-acylglycerophosphoglycerol, n-C14:0) (EC 3.1.1.5), encoded by SNSL317_RS28170 or WP_000487685.1. MetaNetX MNXR94198.
- 1-Acyl-sn-glycero-3-phosphoglycerol (n-C14:1) + Water -> Glycerophosphoglycerol + proton + tetradecenoate (n-C14:1) in the cytosol. Lysophospholipase L1 (2-acylglycerophosphoglycerol, n-C14:1) (EC 3.1.1.5), encoded by WP_000487685.1 or SNSL317_RS28170. MetaNetX MNXR94199.
- 1-Acyl-sn-glycero-3-phosphoglycerol (n-C16:0) + Water -> Glycerophosphoglycerol + proton + Hexadecanoate (n-C16:0) in the cytosol. Lysophospholipase L1 (2-acylglycerophosphoglycerol, n-C16:0) (EC 3.1.1.5), encoded by SNSL317_RS28170 or WP_000487685.1. MetaNetX MNXR94200.
- 1-Acyl-sn-glycero-3-phosphoglycerol (n-C16:1) + Water -> Glycerophosphoglycerol + proton + Hexadecenoate (n-C16:1) in the cytosol. Lysophospholipase L1 (2-acylglycerophosphoglycerol, n-C16:1) (EC 3.1.1.5), encoded by WP_000487685.1 or SNSL317_RS28170. MetaNetX MNXR94201.
- 1-Acyl-sn-glycero-3-phosphoglycerol (n-C18:0) + Water -> Glycerophosphoglycerol + proton + octadecanoate (n-C18:0) in the cytosol. Lysophospholipase L1 (2-acylglycerophosphoglycerol, n-C18:0) (EC 3.1.1.5), encoded by WP_000487685.1 or SNSL317_RS28170. MetaNetX MNXR94202.
- 1-Acyl-sn-glycero-3-phosphoglycerol (n-C18:1) + Water -> Glycerophosphoglycerol + proton + octadecenoate (n-C18:1) in the cytosol. Lysophospholipase L1 (2-acylglycerophosphoglycerol, n-C18:1) (EC 3.1.1.5), encoded by WP_000487685.1 or SNSL317_RS28170. MetaNetX MNXR69346.
- 2-dodecanoyl-sn-glycerol 3-phosphate + Water -> laurate + Glycerol 3-phosphate + 2 proton in the cytosol. Lysophospholipase L2 (2-acylglycerophosphotidate, n-C12:0) (EC 3.1.1.5), encoded by SNSL317_RS28170 or WP_000487685.1. MetaNetX MNXR69347.
- 2-tetradecanoyl-sn-glycerol 3-phosphate + Water -> Glycerol 3-phosphate + 2 proton + tetradecanoate (n-C14:0) in the cytosol. Lysophospholipase L2 (2-acylglycerophosphotidate, n-C14:0) (EC 3.1.1.5), encoded by WP_000487685.1 or SNSL317_RS28170. MetaNetX MNXR69348.
- 2-tetradec-7-enoyl-sn-glycerol 3-phosphate + Water -> Glycerol 3-phosphate + 2 proton + tetradecenoate (n-C14:1) in the cytosol. Lysophospholipase L2 (2-acylglycerophosphotidate, n-C14:1) (EC 3.1.1.5), encoded by WP_000487685.1 or SNSL317_RS28170. MetaNetX MNXR69349.
- 2-hexadecanoyl-sn-glycerol 3-phosphate + Water -> Glycerol 3-phosphate + 2 proton + Hexadecanoate (n-C16:0) in the cytosol. Lysophospholipase L2 (2-acylglycerophosphotidate, n-C16:0) (EC 3.1.1.5), encoded by SNSL317_RS28170 or WP_000487685.1. MetaNetX MNXR83224.
- 2-hexadec-9-enoyl-sn-glycerol 3-phosphate + Water -> Glycerol 3-phosphate + 2 proton + Hexadecenoate (n-C16:1) in the cytosol. Lysophospholipase L2 (2-acylglycerophosphotidate, n-C16:1) (EC 3.1.1.5), encoded by SNSL317_RS28170 or WP_000487685.1. MetaNetX MNXR80385.
- 2-octadecanoyl-sn-glycerol 3-phosphate + Water -> Glycerol 3-phosphate + 2 proton + octadecanoate (n-C18:0) in the cytosol. Lysophospholipase L2 (2-acylglycerophosphotidate, n-C18:0) (EC 3.1.1.5), encoded by WP_000487685.1 or SNSL317_RS28170. MetaNetX MNXR83225.
- 2-octadec-11-enoyl-sn-glycerol 3-phosphate + Water -> Glycerol 3-phosphate + 2 proton + octadecenoate (n-C18:1) in the cytosol. Lysophospholipase L2 (2-acylglycerophosphotidate, n-C18:1) (EC 3.1.1.5), encoded by SNSL317_RS28170 or WP_000487685.1. MetaNetX MNXR69352.
- 2-Acyl-sn-glycero-3-phosphoethanolamine (n-C12:0) + Water -> laurate + sn-Glycero-3-phosphoethanolamine + proton in the cytosol. Lysophospholipase L2 (2-acylglycerophosphoethanolamine, n-C12:0) (EC 3.1.1.5), encoded by WP_000487685.1 or SNSL317_RS28170. MetaNetX MNXR94217.
- 2-Acyl-sn-glycero-3-phosphoethanolamine (n-C14:0) + Water -> sn-Glycero-3-phosphoethanolamine + proton + tetradecanoate (n-C14:0) in the cytosol. Lysophospholipase L2 (2-acylglycerophosphoethanolamine, n-C14:0) (EC 3.1.1.5), encoded by SNSL317_RS28170 or WP_000487685.1. MetaNetX MNXR3312.
- 2-Acyl-sn-glycero-3-phosphoethanolamine (n-C14:1) + Water -> sn-Glycero-3-phosphoethanolamine + proton + tetradecenoate (n-C14:1) in the cytosol. Lysophospholipase L2 (2-acylglycerophosphoethanolamine, n-C14:1) (EC 3.1.1.5), encoded by SNSL317_RS28170 or WP_000487685.1. MetaNetX MNXR94218.
- 2-Acyl-sn-glycero-3-phosphoethanolamine (n-C16:0) + Water -> sn-Glycero-3-phosphoethanolamine + proton + Hexadecanoate (n-C16:0) in the cytosol. Lysophospholipase L2 (2-acylglycerophosphoethanolamine, n-C16:0) (EC 3.1.1.5), encoded by WP_000487685.1 or SNSL317_RS28170. MetaNetX MNXR69370.
- 2-Acyl-sn-glycero-3-phosphoethanolamine (n-C16:1) + Water -> sn-Glycero-3-phosphoethanolamine + proton + Hexadecenoate (n-C16:1) in the cytosol. Lysophospholipase L2 (2-acylglycerophosphoethanolamine, n-C16:1) (EC 3.1.1.5), encoded by WP_000487685.1 or SNSL317_RS28170. MetaNetX MNXR94219.
- 2-Acyl-sn-glycero-3-phosphoethanolamine (n-C18:0) + Water -> sn-Glycero-3-phosphoethanolamine + proton + octadecanoate (n-C18:0) in the cytosol. Lysophospholipase L2 (2-acylglycerophosphoethanolamine, n-C18:0) (EC 3.1.1.5), encoded by WP_000487685.1 or SNSL317_RS28170. MetaNetX MNXR69371.
- 2-Acyl-sn-glycero-3-phosphoethanolamine (n-C18:1) + Water -> sn-Glycero-3-phosphoethanolamine + proton + octadecenoate (n-C18:1) in the cytosol. Lysophospholipase L2 (2-acylglycerophosphoethanolamine, n-C18:1) (EC 3.1.1.5), encoded by SNSL317_RS28170 or WP_000487685.1. MetaNetX MNXR94220.
- 2-Acyl-sn-glycero-3-phosphoglycerol (n-C12:0) + Water -> laurate + Glycerophosphoglycerol + proton in the cytosol. Lysophospholipase L2 (2-acylglycerophosphoglycerol, n-C12:0) (EC 3.1.1.5), encoded by SNSL317_RS28170 or WP_000487685.1. MetaNetX MNXR94221.
- 2-Acyl-sn-glycero-3-phosphoglycerol (n-C14:0) + Water -> Glycerophosphoglycerol + proton + tetradecanoate (n-C14:0) in the cytosol. Lysophospholipase L2 (2-acylglycerophosphoglycerol, n-C14:0) (EC 3.1.1.5), encoded by SNSL317_RS28170 or WP_000487685.1. MetaNetX MNXR94222.
- 2-Acyl-sn-glycero-3-phosphoglycerol (n-C14:1) + Water -> Glycerophosphoglycerol + proton + tetradecenoate (n-C14:1) in the cytosol. Lysophospholipase L2 (2-acylglycerophosphoglycerol, n-C14:1) (EC 3.1.1.5), encoded by SNSL317_RS28170 or WP_000487685.1. MetaNetX MNXR94223.
- 2-Acyl-sn-glycero-3-phosphoglycerol (n-C16:0) + Water -> Glycerophosphoglycerol + proton + Hexadecanoate (n-C16:0) in the cytosol. Lysophospholipase L2 (2-acylglycerophosphoglycerol, n-C16:0) (EC 3.1.1.5), encoded by SNSL317_RS28170 or WP_000487685.1. MetaNetX MNXR94224.
- 2-Acyl-sn-glycero-3-phosphoglycerol (n-C16:1) + Water -> Glycerophosphoglycerol + proton + Hexadecenoate (n-C16:1) in the cytosol. Lysophospholipase L2 (2-acylglycerophosphoglycerol, n-C16:1) (EC 3.1.1.5), encoded by SNSL317_RS28170 or WP_000487685.1. MetaNetX MNXR94225.
- 2-Acyl-sn-glycero-3-phosphoglycerol (n-C18:0) + Water -> Glycerophosphoglycerol + proton + octadecanoate (n-C18:0) in the cytosol. Lysophospholipase L2 (2-acylglycerophosphoglycerol, n-C18:0) (EC 3.1.1.5), encoded by WP_000487685.1 or SNSL317_RS28170. MetaNetX MNXR94226.
- 2-Acyl-sn-glycero-3-phosphoglycerol (n-C18:1) + Water -> Glycerophosphoglycerol + proton + octadecenoate (n-C18:1) in the cytosol. Lysophospholipase L2 (2-acylglycerophosphoglycerol, n-C18:1) (EC 3.1.1.5), encoded by SNSL317_RS28170 or WP_000487685.1. MetaNetX MNXR94227.
- Water + Serine phosphoethanolamine <-> O-phosphonatoethanaminium(1-) + proton + L-serine in the cytosol. Serine-phosphoethanolamine ethanolaminephosphohydrolase, encoded by SNSL317_RS12765.
- CTP + O-phosphonatoethanaminium(1-) + proton -> CDP-ethanolamine(1-) + Diphosphate in the cytosol. Phosphoethanolamine Cytidyltransferase (EC 2.7.7.14), encoded by SNSL317_RS21305. Rhea 24595; KEGG R02038; MetaNetX MNXR102498.
- 1-alkyl 2-acylglycerol + CDP-ethanolamine(1-) + proton -> 1-alkyl 2-acylglycerol 3-phosphoethanolamine + CMP + Water in the cytosol. Alkyl Acylglycerol Phosphoethanolamine Transferase, encoded by WP_000964141.1 or SNSL317_RS15565.
- S-Adenosyl-L-methionine + O-phosphonatoethanaminium(1-) <-> N-methylethanolaminium phosphate(1-) + S-Adenosyl-L-homocysteine + proton in the cytosol. S-Adenosyl-L-Methionine:Ethanolamine-Phosphate N-Methyltransferase (EC 2.1.1.103), encoded by WP_000138962.1. KEGG R02037; MetaNetX MNXR105345.
- N-methylethanolaminium phosphate(1-) + CTP + proton <-> CDP-N-methylethanolamine + Diphosphate in the cytosol. CTP:N-methylethanolamine-phosphate cytidylyltransferase, encoded by WP_000741650.1 or SNSL317_RS13970.